Model Exported from COBRA Toolbox (hongzhonglu/yeast_GEM_multi_omics_analysis): Arginine and proline metabolism
Organism: Saccharomyces cerevisiae S288C
25 reactions and 14 genes.

- H+ + S-adenosyl-L-methionine => CO2 + S-adenosylmethioninamine in the cytoplasm. adenosylmethionine decarboxylase, encoded by SPE2 [YOL052C].
- putrescine + S-adenosylmethioninamine => 5'-S-methyl-5'-thioadenosine + H+ + spermidine in the cytoplasm. spermidine synthase, encoded by SPE3 [YPR069C].
- H2O + spermidine + ubiquinone-6 => 4-aminobutanal + trimethylenediamine + ubiquinol-6 in the cytoplasm. deoxyhypusine synthase, cytosolic/mitochondrial, encoded by DYS1 [YHR068W].
- S-adenosylmethioninamine + spermidine => 5'-S-methyl-5'-thioadenosine + H+ + spermine in the cytoplasm. spermine synthase, encoded by SPE4 [YLR146C].
- H2O + oxygen + spermine => 3-aminopropanal + hydrogen peroxide + spermidine in the cytoplasm. poylamine oxidase, encoded by FMS1 [YMR020W].
- acetyl-CoA + spermidine => CoA + H+ + N(1)-acetylspermidine in the cytoplasm. spermidine acetyltransferase, no gene assigned.
- H2O + N(1)-acetylspermidine + oxygen => 3-aminopropanal + hydrogen peroxide + N-acetylputrescine in the cytoplasm. polyamine oxidase, encoded by FMS1 [YMR020W].
- acetyl-CoA + spermine => CoA + H+ + N(1)-acetylspermine in the cytoplasm. diamine transaminase, encoded by PAA1 [YDR071C].
- H2O + N(1)-acetylspermine + oxygen => 3-aminopropanal + hydrogen peroxide + N(1)-acetylspermidine in the cytoplasm. poylamine oxidase, encoded by FMS1 [YMR020W].
- 4-aminobutanal + H2O + NAD => gamma-aminobutyrate + 2 H+ + NADH in the cytoplasm. Aminobutyraldehyde dehydrogenase, encoded by ALD4 [YOR374W].
- 1-pyrroline-3-hydroxy-5-carboxylic acid + 2 H2O + NAD <=> erythro-4-hydroxy-L-glutamic acid + H+ + NADH in the cytoplasm. L-1-pyrroline-3-hydroxy-5-carboxylate dehydrogenase, encoded by PUT2 [YHR037W].
- H2O + L-4-hydroxyglutamic semialdehyde + NAD <=> erythro-4-hydroxy-L-glutamic acid + 2 H+ + NADH in the cytoplasm. L-4-hydroxyglutamate semialdehyde dehydrogenase, encoded by PUT2 [YHR037W].
- 2-oxoglutarate + erythro-4-hydroxy-L-glutamic acid => 4-hydroxy-2-oxoglutarate + L-glutamate in the cytoplasm. L-erythro-4-hydroxyglutamate:2-oxoglutarate aminotransferase, encoded by AAT1 [YKL106W].
- 2-oxoglutarate + erythro-4-hydroxy-L-glutamic acid => 4-hydroxy-2-oxoglutarate + L-glutamate in the cytoplasm. L-erythro-4-hydroxyglutamate:2-oxoglutarate aminotransferase, encoded by AAT2 [YLR027C].
- ATP + L-glutamate => ADP + L-gamma-glutamyl phosphate in the cytoplasm. glutamate 5-kinase, encoded by PRO1 [YDR300C].
- H+ + L-gamma-glutamyl phosphate + NADPH => L-glutamic 5-semialdehyde + NADP(+) + phosphate in the cytoplasm. glutamate-5-semialdehyde dehydrogenase, encoded by PRO2 [YOR323C].
- L-glutamic 5-semialdehyde <=> 1-pyrroline-5-carboxylate + H+ + H2O in the cytoplasm. L-glutamate 5-semialdehyde dehydratase, no gene assigned.
- 1-pyrroline-5-carboxylate + 2 H+ + NADPH => L-proline + NADP(+) in the cytoplasm. pyrroline-5-carboxylate reductase, encoded by PRO3 [YER023W].
- 2-oxoglutarate + erythro-4-hydroxy-L-glutamic acid => 4-hydroxy-2-oxoglutarate + L-glutamate in the cytoplasm. L-erythro-4-hydroxyglutamate:2-oxoglutarate aminotransferase, encoded by AAT2 [YLR027C].
- H+ + ornithine => CO2 + putrescine in the cytoplasm. ornithine decarboxylase, encoded by SPE1 [YKL184W].
- 1-pyrroline-3-hydroxy-5-carboxylic acid + H+ + H2O => L-4-hydroxyglutamic semialdehyde in the cytoplasm. L-1-pyrroline-3-hydroxy-5-carboxylate spontaneous conversion to L-4-hydroxyglutamate semialdehyde, no gene assigned.
- N-phosphocreatine => phosphate + creatinine in the cytoplasm. R07420, no gene assigned.
- ADP + H+ + N(omega)-phospho-L-arginine <=> ATP + L-arginine in the cytoplasm. ATP:L-arginine Nomega-phosphotransferase, no gene assigned.
- 1-pyrroline-3-hydroxy-5-carboxylic acid + 2 H+ + NADPH => NADP(+) + trans-4-hydroxy-L-proline in the cytoplasm. L-hydroxyproline reductase (NADP), encoded by PRO3 [YER023W].
- NAD + trans-4-hydroxy-L-proline <=> 1-pyrroline-3-hydroxy-5-carboxylic acid + 2 H+ + NADH in the cytoplasm. trans-4-hydroxy-L-proline dehydrogenase, encoded by PRO3 [YER023W]. New rxns from databases curation (PR #304)